AGORA2 Salmonella enterica subsp enterica serovar Heidelberg str CFSAN00322: Terpenoid backbone biosynthesis
Organism: Salmonella enterica subsp enterica serovar Heidelberg str CFSAN00322
15 reactions and 9 genes.

- Glyceraldehyde 3-phosphate + H+ + Pyruvate => CO2 + 1-deoxy-D-xylulose 5-phosphate in the cytosol. 1-deoxy-D-xylulose 5-phosphate synthase (EC 4.1.3.37), encoded by 1182164.3.4191.peg.
- 1-deoxy-D-xylulose 5-phosphate + H+ + NADPH <=> 2-C-methyl-D-erythritol 4-phosphate + NADP+ in the cytosol. 1-deoxy-D-xylulose reductoisomerase, reversible (EC 1.1.1.267), encoded by CFSAN00322_RS38275.
- 2-C-methyl-D-erythritol 4-phosphate + CTP + H+ => 4-(cytidine 5-diphospho)-2-C-methyl-D-erythritol + Diphosphate in the cytosol. 2-C-methyl-D-erythritol 4-phosphate cytidylyltransferase (EC 2.7.7.60), encoded by CFSAN00322_RS31560.
- 4-(cytidine 5-diphospho)-2-C-methyl-D-erythritol + ATP => 2-phospho-4-(cytidine 5-diphospho)-2-C-methyl-D-erythritol + ADP + H+ in the cytosol. 4-(cytidine 5-diphospho)-2-C-methyl-D-erythritol kinase (EC 2.7.1.148), encoded by CFSAN00322_RS27330.
- 2-phospho-4-(cytidine 5-diphospho)-2-C-methyl-D-erythritol => 2-C-methyl-D-erythritol 2,4-cyclodiphosphate + CMP in the cytosol. 2-C-methyl-D-erythritol 2,4-cyclodiphosphate synthase (EC 4.6.1.12), encoded by CFSAN00322_RS31555.
- 2-C-methyl-D-erythritol 2,4-cyclodiphosphate + NADH => 1-hydroxy-2-methyl-2-(E)-butenyl 4-diphosphate + H2O + NAD+ in the cytosol. 2C-methyl-D-erythritol 2,4 cyclodiphosphate dehydratase (EC 1.17.7.1), encoded by CFSAN00322_RS25910.
- 1-hydroxy-2-methyl-2-(E)-butenyl 4-diphosphate + H+ + NADH => Dimethylallyl diphosphate + H2O + NAD+ in the cytosol. 1-hydroxy-2-methyl-2-(E)-butenyl 4-diphosphate reductase (dmpp) (EC 1.17.1.2), encoded by CFSAN00322_RS29360.
- 1-hydroxy-2-methyl-2-(E)-butenyl 4-diphosphate + H+ + NADPH <=> Dimethylallyl diphosphate + H2O + NADP+ in the cytosol. 4-hydroxy-3-methylbut-2-enyl diphosphate reductase (NADP), reversible (EC 1.17.1.2), encoded by CFSAN00322_RS29360.
- 1-hydroxy-2-methyl-2-(E)-butenyl 4-diphosphate + H+ + NADH => H2O + Isopentenyl diphosphate + NAD+ in the cytosol. 1-hydroxy-2-methyl-2-(E)-butenyl 4-diphosphate reductase (ipdp) (EC 1.17.1.2), encoded by CFSAN00322_RS29360.
- 2-trans,6-trans,10-trans-geranylgeranyl diphosphate(3-) + Isopentenyl diphosphate => all-trans-Pentaprenyl diphosphate + Diphosphate in the cytosol. geranylgeranyltranstransferase (EC 2.5.1.81), encoded by CFSAN00322_RS33435.
- Isopentenyl diphosphate + all-trans-Pentaprenyl diphosphate => all-trans-Hexaprenyl diphosphate + Diphosphate in the cytosol. trans-pentaprenyltranstransferase (EC 2.5.1.90), encoded by CFSAN00322_RS33435.
- all-trans-Hexaprenyl diphosphate + Isopentenyl diphosphate => all-trans-Heptaprenyl diphosphate + Diphosphate in the cytosol. trans-hexaprenyltranstransferase (EC 2.5.1.30), encoded by CFSAN00322_RS33435.
- all-trans-Heptaprenyl diphosphate + Isopentenyl diphosphate => all-trans-Octaprenyl diphosphate + Diphosphate in the cytosol. all-trans-Heptaprenyltransferase (EC 2.5.1.90), encoded by CFSAN00322_RS33435.
- 1-hydroxy-2-methyl-2-(E)-butenyl 4-diphosphate + H+ + NADPH => H2O + Isopentenyl diphosphate + NADP+ in the cytosol. isopentenyl-diphosphateNAD(P)+ oxidoreductase (EC 1.17.1.2), encoded by CFSAN00322_RS29360.
- 4-hydroxybenzoate + all-trans-Nonaprenyl diphosphate; solanesyl diphosphate <=> Nonaprenyl-4-hydroxybenzoate + Diphosphate in the cytosol. solanesyl-diphosphate:4-hydroxybenzoate nonaprenyltransferase, encoded by CFSAN00322_RS43425.